Pathway: Carbon fixation pathways in prokaryotes - Pseudoalteromonas sp. LC2018020214
KEGG pathway pslc00720
Organism: Pseudoalteromonas sp. LC2018020214 (Prokaryotes > Bacteria > other Gammaproteobacteria > Pseudoalteromonas)
Derived from the reference map by orthology, which does not show that the pathway is active here.
Class: Metabolism > Energy metabolism

Carbon fixation is an important pathway for autotrophs living in various environments. Plants and cyanobacteria fix CO2 as organic compounds using solar energy mainly by the reductive pentose phosphate cycle (also called Calvin cycle, Calvin-Benson cycle, or Calvin-Benson-Bassham cycle). There are, at least, five additional carbon fixation pathways known to exist in autotrophic bacteria and archaea, which differ in reducing compounds, energy source, and oxygen sensitivity of enzymes. (i) The reductive citric acid cycle (Arnon-Buchanan cycle) is found in microaerophiles and anaerobes, such as green sulfur bacteria. In one complete turn of this cycle, four molecules of CO2 are fixed by the enzymes that are sensitive to oxygen, resulting in the production of one molecule of oxaloacetate, which is itself an intermediate of the cycle. (ii) The reductive acetyl-CoA pathway (Wood-Ljungdahl pathway) is found in strictly anaerobic bacteria and archaea (Proteobacteria, Planctomycetes, Spirochaetes, and Euryarchaeota), some of which are methane-forming. A bifunctional enzyme, carbon monoxide dehydrogenase/acetyl-CoA synthase, catalyzes the reactions from CO2 to CO and from CO2 to a methyl group, and then to generate acetyl-CoA. (iii) The 3-hydroxypropionate bicycle is found in some green non-sulphur bacteria of the family Chloroflexaceae. In one complete turn of this bicycle, three molecules of bicarbonate are converted into one molecule of pyruvate. In addition, this bicycle provides the secondary benefit of useful intermediates for biosynthesis: acetyl-CoA, glyoxylate, and succinyl-CoA. (iv) The hydroxypropionate-hydroxybutyrate cycle is found in aerobic Crenarchaeota, Acidianus, Metallosphaera, and Sulfolobales. Some of the intermediates and the carboxylation reactions are the same as in the 3-hydroxypropionate bicycle. One complete turn of this cycle generates two molecules of acetyl-CoA, one of which is reutilized in the the cycle and the other is removed for cell material biosynthesis. (v) The dicarboxylate-hydroxybutyrate cycle was named after its intermediates: succinate (a kind of dicarboxylate) and hydroxybutyrate. This cycle has been found only in Ignicoccus hospitals, a strictly anaerobic hyperthermophilic archaea. Recent genome study suggests that this cycle may exist in Desulfurococcales (to which Ignicoccus belongs) and Thermoproteales (a taxon close to the origin of archaea). The first half of the cycle, from acetyl-CoA to succinate-CoA, corresponds to the reductive citric acid cycle and the latter half of the cycle, from succinate-CoA to two molecules of acetyl-CoA, corresponds to the hydroxypropionate-hydroxybutyrate cycle.

Phosphate acetyltransferase-acetate kinase pathway, acetyl-CoA => acetate (module M00579, complete in this genome):
1) Acetyl-CoA <=> Acetyl phosphate. Acetyl-CoA + Orthophosphate <=> CoA + Acetyl phosphate (R00230, EC 2.3.1.8). Catalysed by phosphate acetyltransferase: pta (JG479_06930).
2) Acetyl phosphate <=> Acetate. ATP + Acetate <=> ADP + Acetyl phosphate (R00315, EC 2.7.2.1). Catalysed by acetate kinase: JG479_06935.

Reductive citrate cycle (Arnon-Buchanan cycle) (module M00173, partly present):
1) Acetyl-CoA => Pyruvate. Reaction R01196 or R10866. No gene is listed for this step.
2) Pyruvate => Phosphoenolpyruvate. ATP + Pyruvate + H2O <=> AMP + Phosphoenolpyruvate + Orthophosphate (R00199, EC 2.7.9.2). Catalysed by pyruvate, water dikinase: ppsA (JG479_16770).
3) Phosphoenolpyruvate => Oxaloacetate. Orthophosphate + Oxaloacetate <=> H2O + Phosphoenolpyruvate + CO2 (R00345, EC 4.1.1.31). Catalysed by phosphoenolpyruvate carboxylase: ppc (JG479_18140).
4) Oxaloacetate => (S)-Malate. (S)-Malate + NAD+ <=> Oxaloacetate + NADH + H+ (R00342, EC 1.1.1.37). Catalysed by malate dehydrogenase: mdh (JG479_14285).
5) (S)-Malate <=> Fumarate. (S)-Malate <=> Fumarate + H2O (R01082, EC 4.2.1.2). Catalysed by fumarate hydratase, class I: JG479_10045; fumarate hydratase, class II: JG479_00260.
6) Fumarate <=> Succinate. Quinone + Succinate <=> Hydroquinone + Fumarate (R02164, EC 1.3.5.1). Catalysed by succinate dehydrogenase flavoprotein subunit: sdhA (JG479_08355); succinate dehydrogenase iron-sulfur subunit: JG479_08350; succinate dehydrogenase cytochrome b subunit: sdhC (JG479_08365); succinate dehydrogenase membrane anchor subunit: sdhD (JG479_08360).
7) Succinate => Succinyl-CoA. ATP + Succinate + CoA <=> ADP + Orthophosphate + Succinyl-CoA (R00405, EC 6.2.1.5). Catalysed by succinyl-CoA synthetase alpha subunit: sucD (JG479_08330); succinyl-CoA synthetase beta subunit: sucC (JG479_08335).
8) Succinyl-CoA => 2-Oxoglutarate. Reaction R01197. No gene is listed for this step.
9) 2-Oxoglutarate => Isocitrate. Isocitrate + NADP+ <=> 2-Oxoglutarate + CO2 + NADPH + H+ (R00267, EC 1.1.1.42). Catalysed by isocitrate dehydrogenase: icd (JG479_06770), JG479_08770.
10) Isocitrate => cis-Aconitate. Isocitrate <=> cis-Aconitate + H2O (R01900, EC 4.2.1.3). Catalysed by aconitate hydratase 2 / 2-methylisocitrate dehydratase: acnB (JG479_00880); aconitate hydratase A / 2-methylisocitrate dehydratase: acnA (JG479_00755).
11) cis-Aconitate => Citrate. Citrate <=> cis-Aconitate + H2O (R01325, EC 4.2.1.3). Catalysed by aconitate hydratase 2 / 2-methylisocitrate dehydratase: acnB; aconitate hydratase A / 2-methylisocitrate dehydratase: acnA.
12) Citrate => (3S)-Citryl-CoA. Reaction R01322. No gene is listed for this step.
13) (3S)-Citryl-CoA => Oxaloacetate + Acetyl-CoA. Reaction R00354. No gene is listed for this step.

Further reactions:
  Acetyl-CoA => Malonyl-CoA. ATP + Acetyl-CoA + HCO3- <=> ADP + Orthophosphate + Malonyl-CoA (R00742, EC 6.4.1.2). Catalysed by acetyl-CoA carboxylase, biotin carboxylase subunit: accC (JG479_01030); acetyl-CoA carboxylase carboxyl transferase subunit alpha: accA (JG479_05315); acetyl-CoA carboxylase carboxyl transferase subunit beta: JG479_04990; acetyl-CoA carboxylase biotin carboxyl carrier protein: JG479_01025.
  Acetoacetyl-CoA => Acetyl-CoA. 2 Acetyl-CoA <=> CoA + Acetoacetyl-CoA (R00238, EC 2.3.1.9). Catalysed by acetyl-CoA C-acetyltransferase: JG479_07610.
  10-Formyltetrahydrofolate => 5,10-Methenyltetrahydrofolate. 5,10-Methenyltetrahydrofolate + H2O <=> 10-Formyltetrahydrofolate + H+ (R01655, EC 3.5.4.9). Catalysed by methylenetetrahydrofolate dehydrogenase (NADP+) / methenyltetrahydrofolate cyclohydrolase: folD (JG479_05045).
  5,10-Methenyltetrahydrofolate => 5,10-Methylenetetrahydrofolate. 5,10-Methylenetetrahydrofolate + NADP+ <=> 5,10-Methenyltetrahydrofolate + NADPH (R01220, EC 1.5.1.5). Catalysed by methylenetetrahydrofolate dehydrogenase (NADP+) / methenyltetrahydrofolate cyclohydrolase: folD.
  Acetate => Acetyl-CoA. ATP + Acetate + CoA <=> AMP + Diphosphate + Acetyl-CoA (R00235, EC 6.2.1.1). Catalysed by acetyl-CoA synthetase: acs (JG479_12355).

Modules complete in this genome:
  Phosphate acetyltransferase-acetate kinase pathway, acetyl-CoA => acetate (M00579)
